A KEGG organism pathway
Organism: Legionella pneumophila subsp. pneumophila ATCC 43290 (serogroup 12) (Prokaryotes > Bacteria > other Gammaproteobacteria > Legionella)
Derived from the reference map by orthology, which does not show that the pathway is active here.

[Reactions]
* L-Methionine => S-Adenosyl-L-methionine. Orthophosphate + Diphosphate + S-Adenosyl-L-methionine <=> ATP + L-Methionine + H2O (R00177, EC 2.5.1.6). Catalysed by S-adenosylmethionine synthetase: metK (lp12_1963).
* 3-Dehydroshikimate => 3,5-Dehydroshikimate. 3-Dehydroshikimate + NADP+ <=> 3,5-Dehydroshikimate + NADPH + H+ (R12885, EC 1.1.1.25). Catalysed by shikimate dehydrogenase: lp12_2798.

Name of this pathway: Biosynthesis of various plant secondary metabolites - Legionella pneumophila subsp. pneumophila ATCC 43290 (serogroup 12)
KEGG pathway lpe00999
Class: Metabolism > Biosynthesis of other secondary metabolites
